MetaCyc:pyridoxal 5'-phosphate salvage I in an organism or community that the file does not name
Subsystem of Model Exported from COBRA Toolbox (emilpaulitz/PCM), a genome-scale metabolic model of an organism or community that the file does not name. It holds 6 reactions and 2 genes.

reaction | equation | compartment | EC | gene rule | PMID
R01708: pyridoxine:NADP+ 4-oxidoreductase | NADP+ + Pyridoxine ⇌ NADPH + H+, proton + Pyridoxal | chloroplast | 1.1.1.65 | At5g53580 | -
R00277: pyridoxamine-5'-phosphate:oxygen oxidoreductase (deaminating) | H2O, water + O2, oxygen + H+, proton + Pyridoxamine phosphate → Ammonia + Hydrogen peroxide + Pyridoxal phosphate | chloroplast | 1.4.3.5 | At5g49970 | -
R00174: ATP:pyridoxal 5'-phosphotransferase | Adenosine 5-triphosphate + H+, proton + Pyridoxal → Adenosine 5-diphosphate + Pyridoxal phosphate | chloroplast | 2.7.1.35 | - | -
R01909: ATP:pyridoxine 5'-phosphotransferase | Adenosine 5-triphosphate + H+, proton + Pyridoxine → Adenosine 5-diphosphate + Pyridoxine phosphate | chloroplast | 2.7.1.35 | - | -
R00278: pyridoxine 5'-phosphate:oxygen oxidoreductase | O2, oxygen + Pyridoxine phosphate → Hydrogen peroxide + Pyridoxal phosphate | chloroplast | 1.4.3.5 | At5g49970 | -
R02493: ATP:pyridoxal 5'-phosphotransferase | Adenosine 5-triphosphate + H+, proton + Pyridoxamine → Adenosine 5-diphosphate + Pyridoxamine phosphate | chloroplast | 2.7.1.35 | - | -